C_acetobutylicum (DriesClose/Validation-PaRMMoSaHN): nicotine degradation V
Organism: an organism or community that the file does not name
20 reactions and 2 genes.

1. UDPglucuronate beta-D-glucuronosyltransferase(acceptor-unspecific) (rxn01697_c0), EC 2.4.1.17
   Estrone + UDPglucuronate ⇌ UDP + Estrone glucuronide  (cytosol)
   Genes: BCPNCO_13920 or BCPNCO_19340

2. UDPglucuronate beta-D-glucuronosyltransferase(acceptor-unspecific) (rxn01721_c0), EC 2.4.1.17
   2 H+ + 2 UDPglucuronate + Bilirubin → 2 UDP + Bilirubin-bisglucuronoside  (cytosol)
   Genes: BCPNCO_13920 or BCPNCO_19340

3. UDPglucuronate beta-D-glucuronosyltransferase(acceptor-unspecific) (rxn01795_c0), EC 2.4.1.17
   UDPglucuronate + Androsterone ⇌ UDP + Androsterone glucuronide  (cytosol)
   Genes: BCPNCO_13920 or BCPNCO_19340

4. 17beta-hydroxysteroid UDP-glucuronosyltransferase (rxn01812_c0), EC 2.4.1.17
   Testosterone + UDPglucuronate ⇌ UDP + Testosterone glucuronide  (cytosol)
   Genes: BCPNCO_13920 or BCPNCO_19340

5. rxn02078 (rxn02078_c0), EC 2.4.1.17
   H+ + Tretin M + UDPglucuronate → UDP + Retinoyl glucuronide  (cytosol)
   Genes: BCPNCO_13920 or BCPNCO_19340

6. UDPglucuronate beta-D-glucuronosyltransferase(acceptor-unspecific) (rxn02217_c0), EC 2.4.1.17
   Estradiol + UDPglucuronate ⇌ UDP + Estradiol-17beta 3-glucuronide  (cytosol)
   Genes: BCPNCO_13920 or BCPNCO_19340

7. UDPglucuronate beta-D-glucuronosyltransferase(acceptor-unspecific) (rxn03024_c0), EC 2.4.1.17
   UDPglucuronate + Etiocholan-3alpha-ol-17-one ⇌ UDP + Etiocholan-3alpha-ol-17-one 3-glucuronide  (cytosol)
   Genes: BCPNCO_13920 or BCPNCO_19340

8. UDPglucuronate beta-D-glucuronosyltransferase(acceptor-unspecific) (rxn03025_c0), EC 2.4.1.17
   UDPglucuronate + 2-Methoxyestrone ⇌ UDP + 2-Methoxyestrone 3-glucuronide  (cytosol)
   Genes: BCPNCO_13920 or BCPNCO_19340

9. UDPglucuronate beta-D-glucuronosyltransferase(acceptor-unspecific) (rxn03026_c0), EC 2.4.1.17
   UDPglucuronate + 2-Methoxyestradiol-17beta ⇌ UDP + 2-Methoxy-estradiol-17beta 3-glucuronide  (cytosol)
   Genes: BCPNCO_13920 or BCPNCO_19340

10. UDPglucuronate beta-D-glucuronosyltransferase(acceptor-unspecific) (rxn03202_c0), EC 2.4.1.17
   UDPglucuronate + Estriol ⇌ UDP + 16-Glucuronide-estriol  (cytosol)
   Genes: BCPNCO_13920 or BCPNCO_19340

11. UDP-glucuronate beta-D-glucuronosyltransferase (rxn04909_c0), EC 2.4.1.17
   UDPglucuronate + Trichloroethanol ⇌ UDP + Urochloralic acid  (cytosol)
   Genes: BCPNCO_13920 or BCPNCO_19340

12. rxn11787 (rxn11787_c0), EC 2.4.1.17
   UDPglucuronate + SN-38 ⇌ UDP + SN-38G  (cytosol)
   Genes: BCPNCO_13920 or BCPNCO_19340

13. rxn11789 (rxn11789_c0), EC 2.4.1.17
   UDPglucuronate + Codeine ⇌ UDP + Codeine-6-glucuronide  (cytosol)
   Genes: BCPNCO_13920 or BCPNCO_19340

14. rxn11790 (rxn11790_c0), EC 2.4.1.17
   UDPglucuronate + Morphine ⇌ UDP + Morphine-3-glucuronide  (cytosol)
   Genes: BCPNCO_13920 or BCPNCO_19340

15. rxn11791 (rxn11791_c0), EC 2.4.1.17
   UDPglucuronate + Morphine ⇌ UDP + Morphine-6-glucuronide  (cytosol)
   Genes: BCPNCO_13920 or BCPNCO_19340

16. UDPglucuronate beta-D-glucuronosyltransferase (acceptor-unspecific) (rxn14014_c0), EC 2.4.1.17
   UDPglucuronate + ROH ⇌ UDP + Glucuronide  (cytosol)
   Genes: BCPNCO_13920 or BCPNCO_19340

17. UDP-glucuronate glucuronohydrolase (rxn14144_c0), EC 2.4.1.17
   H2O + UDPglucuronate → UDP + Glucuronate  (cytosol)
   Genes: BCPNCO_13920 or BCPNCO_19340

18. UDP-glucuronate glucuronohydrolase (rxn15770_c0), EC 2.4.1.17
   H2O + UDPglucuronate → UDP + beta-D-Glucuronic acid  (cytosol)
   Genes: BCPNCO_13920 or BCPNCO_19340

19. R09426 (rxn16263_c0), EC 2.4.1.17
   UDPglucuronate + 4-(Methylnitrosamino)-1-(3-pyridyl)-1-butanol ⇌ UDP + 4-(Methylnitrosamino)-1-(3-pyridyl)-1-butanol glucuronide  (cytosol)
   Genes: BCPNCO_13920 or BCPNCO_19340

20. R09427 (rxn16264_c0), EC 2.4.1.17
   H+ + UDPglucuronate + 4-(Methylnitrosamino)-1-(3-pyridyl)-1-butanol ⇌ UDP + NNAL-N-glucuronide  (cytosol)
   Genes: BCPNCO_13920 or BCPNCO_19340

Genes: BCPNCO_13920, BCPNCO_19340